Glycine, serine and threonine metabolism in Homo sapiens
Subsystem of blankName (QuantitativeBiology/ai-hackathon-humangem), a genome-scale metabolic model of Homo sapiens. It holds 63 reactions and 59 genes.

1. ATP:(R)-glycerate 3-phosphotransferase, EC 2.7.1.31
   ATP + glycerate -> 3-phospho-D-glycerate + ADP + H+  (cytosol)
   Genes: GLYCTK
   Evidence: PMID 16753811, 216417, 2537226, 6252205

2. 3-Phospho-D-glycerate:NAD+ 2-oxidoreductase, EC 1.1.1.95
   3-phospho-D-glycerate + NAD+ <-> 3-phosphonooxypyruvate + H+ + NADH  (cytosol)
   Genes: PHGDH or UBAC2
   Evidence: PMID 14645240

3. 3-Phosphoserine:2-oxoglutarate aminotransferase, EC 2.6.1.52
   3-phosphonooxypyruvate + glutamate <-> 3-phosphoserine + AKG  (cytosol)
   Genes: PSAT1
   Evidence: PMID 12633500, 6089514

4. O-phospho-L-serine phosphohydrolase, EC 3.1.3.3
   3-phosphoserine + H2O -> Pi + serine  (cytosol)
   Genes: VPS29 or PSPH
   Evidence: PMID 4307821

5. 5,10-Methylenetetrahydrofolate:glycine hydroxymethyltransferase, EC 2.1.2.1
   serine + THF <-> 5,10-methylene-THF + glycine + H2O  (cytosol)
   Genes: SHMT1
   Evidence: PMID 10762066, 6821365, 8505317

6. S-Adenosyl-L-methionine:glycine N-methyltransferase, EC 2.1.1.20
   glycine + SAM -> H+ + SAH + sarcosine  (cytosol)
   Genes: GNMT
   Evidence: PMID 9597750

7. N,N-dimethylglycine,5,6,7,8-tetrahydrofolate:electron-transferflavoprotein oxidoreductase (demethylating,5,10-methylenetetrahydrofolate-forming), EC 1.5.8.4
   formaldehyde + H+ + NADPH + sarcosine <-> dimethylglycine + H2O + NADP+  (cytosol)
   Genes: PDPR or DMGDH

8. L-Arginine:glycine amidinotransferase, EC 2.1.4.1
   arginine + glycine <-> guanidinoacetate + ornithine  (cytosol)
   Genes: GATM
   Evidence: PMID 15465786, 9148748

9. Formation of Hexanoyl-Glycine, EC 2.3.1.13
   glycine + hexanoyl-CoA -> CoA + H+ + Hexanoyl-Glycine  (cytosol)
   Genes: GLYAT
   Evidence: PMID 500826, 8283379, 22133302, 8725270

10. Formation of Suberyl-Glycine, EC 2.3.1.13
   glycine + Suberyl Coenzyme A -> CoA + H+ + Suberyl-Glycine  (cytosol)
   Genes: GLYAT
   Evidence: PMID 2775902, 947635

11. L-serine ammonia-lyase, EC 4.3.1.17, 4.3.1.19
   serine -> H+ + NH3 + pyruvate  (cytosol)
   Genes: SDS or SDSL or SRR
   Evidence: PMID 4433562

12. L-Serine:pyruvate aminotransferase, EC 2.6.1.51
   pyruvate + serine -> alanine + hydroxypyruvate  (cytosol)
   Genes: AGXT
   Evidence: PMID 10347152, 6469715

13. MAR04199, EC 3.5.1.14
   H2O + N-acetyl-L-alanine <-> acetate + alanine  (cytosol)
   Genes: ACY1
   Evidence: PMID 9518469

14. MAR04937, EC 2.3.2.2
   alanine + GSH <-> cys-gly + gamma-L-glutamyl-L-alanine  (cytosol)
   Genes: GGT5 or GGT1 or GGTLC2 or GGT7 or GGT6 or GGTLC3
   Evidence: PMID 7892271, 7892271, 7892271, 7892271, 7892271, 7892271, 7892271, 7892271, 7892271, 7892271

15. hydroxypyruvate aldose-ketose-isomerase, EC 5.3.1.22
   hydroxypyruvate -> 2-hydroxy-3-oxopropanoate  (cytosol)
   Genes: HYI

16. L-serine hydro-lyase, EC 4.3.1.17, 4.3.1.19
   serine -> dehydroalanine + H2O  (cytosol)
   Genes: SDS or SDSL or SRR
   Evidence: PMID 4433562

17. 2-aminoacrylate aminohydrolase, EC 4.3.1.17, 4.3.1.19
   dehydroalanine + H2O -> H+ + NH3 + pyruvate  (cytosol)
   Genes: SDS or SDSL or SRR
   Evidence: PMID 15618015, 4156834

18. ATP:(R)-glycerate 3-phosphotransferase, EC 2.7.1.31
   ATP + glycerate -> 3-phospho-D-glycerate + ADP + H+  (mitochondria)
   Genes: GLYCTK
   Evidence: PMID 16753811, 216417, 2537226, 6252205

19. MAR03750, EC 2.3.1.13
   CoA + H+ + isobutyrylglycine <-> glycine + isobutyryl-CoA  (mitochondria)
   Genes: GLYAT or GLYATL2 or GLYATL1
   Evidence: PMID 3707752

20. MAR03771, EC 2.3.1.13
   CoA + H+ + isovalerylglycine <-> glycine + isovaleryl-CoA  (mitochondria)
   Genes: GLYAT or GLYATL2 or GLYATL1
   Evidence: PMID 3707752

21. MAR03772, EC 2.3.1.13
   3-methylcrotonoylglycine + CoA + H+ <-> 3-methylcrotonyl-CoA + glycine  (mitochondria)
   Genes: GLYAT or GLYATL2 or GLYATL1
   Evidence: PMID 657530, 11406611

22. 3-methylbutanoyl-CoA:electron-transfer flavoprotein 2,3-oxidoreductase, EC 1.3.8.4, 1.3.8.5
   3-methylcrotonyl-CoA + FADH2 <-> FAD + isovaleryl-CoA  (mitochondria)
   Genes: IVD or ACADSB
   Evidence: PMID 3597357, 9214289

23. MAR03782, EC 2.3.1.13
   2-methylbutyryl-CoA + glycine <-> 2-methylbutyrylglycine + CoA + H+  (mitochondria)
   Genes: GLYAT or GLYATL2 or GLYATL1
   Evidence: PMID 3707752

24. Acetyl-CoA:glycine C-acetyltransferase, EC 2.3.1.29
   CoA + L-2-amino-3-oxobutanoic acid <-> acetyl-CoA + glycine  (mitochondria)
   Genes: GCAT

25. MAR03794, EC 2.3.1.1
   CoA + H+ + N-acetyl-L-alanine <-> acetyl-CoA + alanine  (mitochondria)
   Genes: NAGS
   Evidence: PMID 12594532, 12459178

26. Acetylation of Glycine
   acetyl-CoA + glycine -> CoA + H+ + Acetyl-Glycine  (mitochondria)
   Evidence: PMID 24816252

27. Acetylation of Threonine
   acetyl-CoA + threonine -> CoA + H+ + Acetyl-Threonine  (mitochondria)
   Evidence: PMID 24816252

28. Acetylation of Homoserine
   acetyl-CoA + homoserine -> CoA + H+ + Acetylhomoserine  (mitochondria)
   Evidence: PMID 24816252

29. L-Alanine:glyoxylate aminotransferase, EC 2.6.1.44
   alanine + glyoxalate -> glycine + pyruvate  (mitochondria)
   Genes: AGXT2 or AGXT

30. MAR03939, EC 2.3.1.37
   2-amino-3-oxoadipate + CoA <-> glycine + succinyl-CoA  (mitochondria)
   Genes: ALAS1 or ALAS2 or CPNE7
   Evidence: PMID 7592562

31. succinyl-CoA:glycine C-succinyltransferase (decarboxylating), EC 2.3.1.37
   glycine + H+ + succinyl-CoA -> 5-aminolevulinate + CO2 + CoA  (mitochondria)
   Genes: ALAS1 or ALAS2 or CPNE7
   Evidence: PMID 7592562

32. 5,10-Methylenetetrahydrofolate:glycine hydroxymethyltransferase, EC 2.1.2.1
   5,10-methylene-THF + glycine + H2O <-> serine + THF  (mitochondria)
   Genes: SHMT2
   Evidence: PMID 10762066, 6821365, 8505317

33. MAR08434, EC 1.8.1.4, 2.1.2.10
   S-aminomethyldihydrolipoamide [mitochondria] + THF [mitochondria] -> [protein]-N6-(dihydrolipoyl)lysine [cytosol] + 5,10-methylene-THF [mitochondria] + H+ [mitochondria] + NH3 [mitochondria]
   Genes: GCSH and AMT
   Evidence: PMID 24798336

34. MAR08433, EC 1.8.1.4, 2.1.2.10
   [protein]-N6-(lipoyl)lysine [cytosol] + glycine [mitochondria] + H+ [mitochondria] -> CO2 [mitochondria] + S-aminomethyldihydrolipoamide [mitochondria]
   Genes: GCSH and GLDC
   Evidence: PMID 24798336

35. Formation of Propionyl-Glycine, EC 2.3.1.13
   glycine + propanoyl-CoA <-> CoA + H+ + Propionyl-Glycine  (mitochondria)
   Genes: GLYAT
   Note: https://www.springer.com/gp/book/9789400957800

36. Formation of Tiglylglycine, EC 2.3.1.13
   glycine + tiglyl-CoA <-> CoA + H+ + Tiglyl Glycine  (mitochondria)
   Genes: GLYAT
   Note: https://www.springer.com/gp/book/9789400957800

37. MAR03752, EC 1.3.8.5, 1.3.8.1, 1.3.99.12
   FADH2 + methacrylyl-CoA <-> FAD + isobutyryl-CoA  (mitochondria)
   Genes: ACADS or ACADSB
   Evidence: PMID 12855692, 6401712, 6874697, 3597357

38. MAR03784, EC 1.3.8.5, 1.3.8.1, 1.3.99.12
   2-methylbutyryl-CoA + FAD <-> FADH2 + tiglyl-CoA  (mitochondria)
   Genes: ACADS or ACADSB
   Evidence: PMID 6401712

39. sarcosine:oxygen oxidoreductase (demethylating), EC 1.5.3.1, 1.5.99.1
   FAD + H2O + sarcosine -> FADH2 + formaldehyde + glycine  (peroxisome)
   Genes: SARDH or PIPOX

40. glycine:oxygen oxidoreductase (deaminating), EC 1.4.3.3
   FAD + glycine + H2O -> FADH2 + glyoxalate + H+ + NH3  (peroxisome)
   Genes: DAO

41. L-Alanine:glyoxylate aminotransferase, EC 2.6.1.44
   alanine + glyoxalate -> glycine + pyruvate  (peroxisome)
   Genes: AGXT

42. L-Serine:pyruvate aminotransferase, EC 2.6.1.51
   pyruvate + serine -> alanine + hydroxypyruvate  (peroxisome)
   Genes: AGXT

43. aminoacetone:oxygen oxidoreductase(deaminating), EC 1.4.3.21
   aminoacetone + H2O + O2 -> H+ + H2O2 + methylglyoxal + NH3  (cytosol)
   Genes: AOC3

44. (R)-Lactaldehyde:NAD+ oxidoreductase, EC 1.1.1.79, 1.1.1.81
   H+ + methylglyoxal + NADH -> D-lactaldehyde + NAD+  (cytosol)
   Genes: GRHPR

45. MAR03860
   H+ + L-2-amino-3-oxobutanoic acid -> aminoacetone + CO2  (mitochondria)

46. MAR04584, EC 2.7.3.2
   ATP + creatine <-> ADP + creatine-phosphate + H+  (cytosol)
   Genes: CKM or CKMT2 or CKB or CKMT1A or CKMT1B

47. MAR04696, EC 1.1.99.1
   choline + NAD+ -> betaine_aldehyde + H+ + NADH  (cytosol)
   Genes: CHDH

48. p-cumic alcohol:NAD+ oxidoreductase, EC 1.2.1.8
   betaine_aldehyde + H2O + NAD+ -> betaine + 2 H+ + NADH  (cytosol)
   Genes: ALDH7A1
   Evidence: PMID 10505788, 7646513

49. Trimethylaminoacetate:L-homosysteine S-methyltransferase, EC 2.1.1.5
   betaine + homocysteine -> dimethylglycine + methionine  (cytosol)
   Genes: BHMT2 or BHMT

50. p-Cumic alcohol:NADP+ oxidoreductase, EC 1.2.1.8
   betaine_aldehyde + H2O + NADP+ -> betaine + 2 H+ + NADPH  (cytosol)
   Genes: ALDH7A1
   Evidence: PMID 10505788, 7646513

51. Dihydrolipoamide:NAD+ oxidoreductase, EC 1.8.1.4, 2.1.2.10
   H+ + lipoamide + NADH <-> dihydrolipoamide + NAD+  (mitochondria)
   Genes: DLD
   Evidence: PMID 2643922

52. MAR08439, EC 1.5.8.4
   dimethylglycine + FAD + H2O -> FADH2 + formaldehyde + sarcosine  (mitochondria)
   Genes: DMGDH

53. MAR08441, EC 1.1.99.1
   choline + FAD -> betaine_aldehyde + FADH2  (mitochondria)
   Genes: CHDH

54. p-cumic alcohol:NAD+ oxidoreductase, EC 1.2.1.8
   betaine_aldehyde + H2O + NAD+ -> betaine + 2 H+ + NADH  (mitochondria)
   Genes: ALDH7A1

55. ATP:L-homoserine O-phosphotransferase, EC 2.7.1.39
   ATP + homoserine -> ADP + H+ + O-phospho-L-homoserine  (cytosol)

56. O-phospho-L-homoserine phosphate-lyase (adding water, EC 4.2.3.1
   H2O + O-phospho-L-homoserine -> Pi + threonine  (cytosol)
   Genes: THNSL1

57. L-threonine acetaldehyde-lyase (glycine-forming)
   threonine -> acetaldehyde + glycine  (cytosol)

58. L-threonine ammonia-lyase (2-oxobutanoate-forming), EC 4.3.1.19
   threonine -> 2-oxobutyrate + H+ + NH3  (cytosol)
   Genes: SDS or SDSL

59. MAR08442, EC 1.2.7.2
   2-oxobutyrate + CoA + NAD+ -> CO2 + NADH + propanoyl-CoA  (cytosol)

60. Tetrahydrofolate:L-glutamate gamma-ligase (ADP-forming), EC 6.3.2.17
   6 ATP + 6 glutamate + THF -> 6 ADP + 6 H+ + 6 Pi + THF-hexaglutamate  (cytosol)
   Genes: FPGS
   Evidence: PMID 16859665, 2645826, 2695555, 7027025, 7142207

61. tetrahydropteroyl-poly-gamma-glutamate gamma-glutamylhydrolase, EC 3.4.19.9
   6 H2O + THF-hexaglutamate -> 6 glutamate + THF  (cytosol)
   Genes: GGH
   Evidence: PMID 12909365, 16859665, 17171578

62. glycolate:NADP+ oxidoreductase, EC 1.1.1.79, 1.1.1.81
   glyoxalate + H+ + NADPH <-> glycolate + NADP+  (cytosol)
   Genes: GRHPR

63. glycolate:oxygen 2-oxidoreductase, EC 1.1.3.15
   glycolate + O2 -> glyoxalate + H2O2  (cytosol)
   Genes: HAO1 or HAO2

Genes: GLYCTK, GLYAT, GLYATL2, GLYATL1, ACADS, ACADSB, IVD, NAGS, PHGDH, UBAC2, PSAT1, VPS29, PSPH, SHMT1, GCAT, SARDH, PIPOX, AOC3, GRHPR, SDS, SDSL, SRR, GNMT, ALAS1, ALAS2, CPNE7, AGXT, ACY1, HYI, GATM, CKM, CKMT2, CKB, CKMT1A, CKMT1B, CHDH, ALDH7A1, BHMT2, BHMT, PDPR, DMGDH, AGXT2, DAO, SHMT2, GGT5, GGT1, GGTLC2, GGT7, GGT6, GGTLC3, FPGS, GGH, DLD, HAO1, HAO2, GCSH, GLDC, AMT, THNSL1